One subsystem of AGORA2 Acinetobacter guillouiae NIPH 991, a genome-scale metabolic model of Acinetobacter guillouiae NIPH 991, version 2.01: 10 reactions and 21 genes.

reaction | equation | compartment | EC | gene rule | PMID
2-Oxo-2,5-dihydrofuran-5-acetate delta3-delat2-isomerase | Muconolactone <-> 5-Oxo-4,5-dihydrofuran-2-acetate | cytosol | 5.3.3.4 | F964_RS12125 | -
3-oxoadipate enol-lactone hydrolase | 5-Oxo-4,5-dihydrofuran-2-acetate + H2O -> 3-Oxoadipate + H+ | cytosol | 3.1.1.24 | F964_RS21535 or F964_RS12105 or F964_RS10525 | -
protocatechuate 3,4-dioxygenase | Protocatechuate + O2 -> 3-Carboxy-cis,cis-muconate + 2 H+ | cytosol | 1.13.11.3 | F964_RS10545 or F964_RS10540 | -
2-Carboxy-2,5-dihydro-5-oxofuran-2-acetate lyase (decyclizing) | 2-Carboxy-2,5-dihydro-5-oxofuran-2-acetate <-> 3-Carboxy-cis,cis-muconate + H+ | cytosol | 5.5.1.2 | F964_RS10520 | -
benzoate 1,2-dioxygenase | benzoate + H+ + NADH + O2 -> cis-1,2-dihydroxycyclohexa-3,5-diene-1-carboxylate + NAD+ | cytosol | 1.14.12.10 | (F964_RS16285 or F964_RS12000) or (F964_RS12055 or F964_RS12005) | -
1,2-dihydrodihydroxybenzoate dehydrogenase | cis-1,2-dihydroxycyclohexa-3,5-diene-1-carboxylate + NAD+ -> Catechol + CO2 + H+ + NADH | cytosol | 1.3.1.25 | F964_RS16295 | -
catechol 1,2-dioxygenase | Catechol + O2 -> cis,cis-Muconate + H+ | cytosol | 1.13.11.1 | F964_RS12150 or F964_RS16275 or F964_RS12650 | -
muconate cycloisomerase | cis,cis-Muconate + H+ <-> mucolactone | cytosol | 5.5.1.1 | F964_RS12130 | -
Benzoate 1,2-dioxygenase, NADP | benzoate + H+ + NADPH + O2 -> cis-1,2-dihydroxycyclohexa-3,5-diene-1-carboxylate + NADP+ | cytosol | 1.14.12.10 | (F964_RS16285 or F964_RS12000) or (F964_RS12055 or F964_RS12005) | -
4-carboxymuconolactone decarboxylase | 2-Carboxy-2,5-dihydro-5-oxofuran-2-acetate + H+ -> 5-Oxo-4,5-dihydrofuran-2-acetate + CO2 | cytosol | 4.1.1.44 | F964_RS19110 or F964_RS02120 or F964_RS10495 or F964_RS19840 or F964_RS10535 | -

Subsystem: Benzoate degradation